NAD metabolism in Enterococcus faecalis ERV85
Subsystem of AGORA2 Enterococcus faecalis ERV85, a genome-scale metabolic model of Enterococcus faecalis ERV85, version 2.01. It holds 14 reactions and 17 genes.

1. NAD Kinase (NADK), EC 2.7.1.23
   ATP + NAD+ -> ADP + H+ + NADP+  (cytosol)
   Genes: HMPREF1342_RS05535

2. NAD kinase (dTTP) (NADK2), EC 2.7.1.23
   dTTP + NAD+ -> dTDP + H+ + NADP+  (cytosol)
   Genes: HMPREF1342_RS05535

3. nicotinamide-nucleotide adenylyltransferase (NMNAT), EC 2.7.7.1, 2.7.7.18
   ATP + H+ + NMN -> NAD+ + Diphosphate  (cytosol)
   Genes: HMPREF1342_RS08625

4. NMN phosphatase (NMNPH), EC 3.1.3.2
   ADP + H+ + NMN -> ATP + N-Ribosylnicotinamide  (cytosol)
   Genes: HMPREF1342_RS09050

5. Purine-Nucleoside Phosphorylase (PNP), EC 2.4.2.-, 2.4.2.1
   phosphate + N-Ribosylnicotinamide <-> H+ + Nicotinamide + alpha-D-Ribose 1-phosphate  (cytosol)
   Genes: (HMPREF1342_RS08005 or HMPREF1342_RS08010) or HMPREF1342_RS08010 or (WP_002356180.1 or WP_002359338.1)

6. nicotinamidase (NNAM), EC 3.5.1.19
   H2O + Nicotinamide -> Nicotinate + Ammonium  (cytosol)
   Genes: HMPREF1342_RS16970

7. NAPRTase (NAPRT), EC 2.4.2.11
   H+ + Nicotinate + 5-Phospho-alpha-D-ribose 1-diphosphate -> Nicotinate D-ribonucleotide + Diphosphate  (cytosol)
   Genes: WP_002356538.1 or HMPREF1342_RS06005

8. Nicotinate-Nucleotide Adenylyltransferase (NNATr), EC 2.7.7.1, 2.7.7.18
   ATP + H+ + Nicotinate D-ribonucleotide -> Deamino-NAD+ + Diphosphate  (cytosol)
   Genes: 1134799.3.908_4.peg

9. NAD synthase (nh3) (NADS1), EC 6.3.1.5, 6.3.5.1
   ATP + Deamino-NAD+ + Ammonium -> AMP + H+ + NAD+ + Diphosphate  (cytosol)
   Genes: 1134799.3.403.peg

10. NAD Synthase (Glutamine-Hydrolysing) (NADS2), EC 6.3.5.1
   ATP + Deamino-NAD+ + L-glutamine + H2O -> AMP + L-glutamate + H+ + NAD+ + Diphosphate  (cytosol)
   Genes: WP_002357271.1

11. Nicotinate-nucleotide dimethylbenzimidazole phosphoribosyltransferase (NNDMBRT), EC 2.4.2.21
   5,6-Dimethylbenzimidazole + Nicotinate D-ribonucleotide -> N1-(5-Phospho-alpha-D-ribosyl)-5,6-dimethylbenzimidazole + H+ + Nicotinate  (cytosol)

12. nucleotide phosphatase (NP1_r), EC 2.4.2.1
   H+ + Nicotinate + alpha-D-Ribose 1-phosphate <-> Nicotinate D-ribonucleoside + phosphate  (cytosol)
   Genes: (HMPREF1342_RS08010 or HMPREF1342_RS08005) or (WP_002359338.1 or WP_002356180.1)

13. Nicotinate D-Ribonucleotide Phosphohydrolase (NT5C), EC 3.1.3.-, 3.1.3.5
   H2O + Nicotinate D-ribonucleotide -> Nicotinate D-ribonucleoside + phosphate  (cytosol)
   Genes: HMPREF1342_RS10375 or WP_002415851.1

14. NADH peroxidase (NPR)
   Hydrogen peroxide + H+ + NADH -> 2 H2O + NAD+  (cytosol)
   Genes: (HMPREF1342_RS10940 or WP_002416912.1) or (WP_002416912.1 or HMPREF1342_RS10940)

Genes: HMPREF1342_RS05535, 1134799.3.403.peg, WP_002357271.1, WP_002356538.1, HMPREF1342_RS06005, HMPREF1342_RS08625, HMPREF1342_RS09050, HMPREF1342_RS16970, 1134799.3.908_4.peg, HMPREF1342_RS08010, HMPREF1342_RS08005, WP_002359338.1, WP_002356180.1, HMPREF1342_RS10940, WP_002416912.1, HMPREF1342_RS10375, WP_002415851.1